Model Exported from COBRA Toolbox (emilpaulitz/PCM): Arginine and proline metabolism
Organism: an organism or community that the file does not name
44 reactions and 18 genes.

1. CBP synthase (CBPS_h), EC 6.3.5.5
   H2O, water + 2 Adenosine 5-triphosphate + Glutamine + Bicarbonate → 2 Adenosine 5-diphosphate + Orthophosphate + Glutamate + 2 H+, proton + Carbamoyl phosphate  (chloroplast)
   Genes: ATAre_2_1G36470 and ATAre_2_3G36640
   KEGG R00575

2. ATP:N-acetyl-L-glutamate 5-phosphotransferase (reversible) (R02649_REV), EC 2.7.2.8
   Adenosine 5-diphosphate + N-Acetyl-L-glutamate 5-phosphate → Adenosine 5-triphosphate + H+, proton + N-Acetyl-L-glutamate  (chloroplast)
   Genes: ATAre_2_3G52610

3. carbon-dioxide:ammonia ligase (ADP-forming,carbamate-phosphorylating) (R00149)
   H2O, water + 2 Adenosine 5-triphosphate + CO2, carbon dioxide + Ammonia → 2 Adenosine 5-diphosphate + Orthophosphate + 3 H+, proton + Carbamoyl phosphate  (chloroplast)
   Genes: ATAre_2_1G36470
   Note: Imported from aragem model, gpr from Uniprot

4. N-(omega)-Hydroxyarginine,NADPH:oxygen oxidoreductase (nitric-oxide-forming) (R00111)
   Nicotinamide adenine dinucleotide phosphate - reduced + 2 O2, oxygen + H+, proton + 2 N(omega)-Hydroxyarginine → 2 H2O, water + Nicotinamide adenine dinucleotide phosphate + 2 L-Citrulline + 2 Nitric oxide  (chloroplast)
   Genes: ATAre_2_3G42830

5. L-glutamate:NAD+ oxidoreductase (deaminating) (R00243)
   H2O, water + Glutamate + Nicotinamide adenine dinucleotide → Nicotinamide adenine dinucleotide - reduced + alpha-Ketoglutarate, 2-Oxoglutarate + H+, proton + Ammonia  (chloroplast)
   Genes: ATAre_2_5G51770
   Note: Imported from aragem model, gpr from Uniprot

6. L-glutamate:NAD+ oxidoreductase (deaminating) (reversible) (R00243_REV)
   Nicotinamide adenine dinucleotide - reduced + alpha-Ketoglutarate, 2-Oxoglutarate + H+, proton + Ammonia → H2O, water + Glutamate + Nicotinamide adenine dinucleotide  (chloroplast)
   Genes: ATAre_2_5G51770
   Note: Imported from aragem model, gpr from Uniprot

7. L-glutamine amidohydrolase (R00256_EXP_1), EC 1.4.7.1, 2.6.1.85, 6.3.4.2, 6.3.5.5
   H2O, water + Glutamine → Glutamate + Ammonia  (chloroplast)
   Genes: ATAre_2_2G28020

8. acetyl-CoA:L-glutamate N-acetyltransferase (R00259)
   [FA0705] CoA 2:0 [Acetyl coenzyme A] + Glutamate + H+, proton → N-Acetyl-L-glutamate + Coenzyme A  (chloroplast)
   Genes: ATAre_2_4G44510

9. acetyl-CoA:L-glutamate N-acetyltransferase (reversible) (R00259_REV)
   N-Acetyl-L-glutamate + Coenzyme A → [FA0705] CoA 2:0 [Acetyl coenzyme A] + Glutamate + H+, proton  (chloroplast)
   Genes: ATAre_2_4G44510

10. L-Aspartate:2-oxoglutarate aminotransferase (reversible) (R00355_REV_EXP_1), EC 2.6.1.1
   Glutamate + Oxaloacetate → alpha-Ketoglutarate, 2-Oxoglutarate + Aspartate  (chloroplast)
   Genes: ATAre_2_2G21970

11. L-Aspartate:2-oxoglutarate aminotransferase (R00355_EXP_1), EC 2.6.1.1
   alpha-Ketoglutarate, 2-Oxoglutarate + Aspartate → Glutamate + Oxaloacetate  (chloroplast)
   Genes: ATAre_2_2G21970

12. L-Aspartate:2-oxoglutarate aminotransferase (reversible) (R00355_REV_EXP_2), EC 2.6.1.1
   Glutamate + Oxaloacetate → alpha-Ketoglutarate, 2-Oxoglutarate + Aspartate  (chloroplast)
   Genes: ATAre_2_4G38760

13. L-Aspartate:2-oxoglutarate aminotransferase (R00355_EXP_2), EC 2.6.1.1
   alpha-Ketoglutarate, 2-Oxoglutarate + Aspartate → Glutamate + Oxaloacetate  (chloroplast)
   Genes: ATAre_2_4G38760

14. L-ornithine:2-oxo-acid aminotransferase (reversible) (R00667_REV)
   Glutamate + L-glutamic → alpha-Ketoglutarate, 2-Oxoglutarate + L-Ornithine + H+, proton  (chloroplast)
   Genes: ATAre_2_3G58200
   Note: Evidence and GPR from Uniprot or BRENDA

15. L-ornithine:2-oxo-acid aminotransferase (R00667)
   alpha-Ketoglutarate, 2-Oxoglutarate + L-Ornithine + H+, proton → Glutamate + L-glutamic  (chloroplast)
   Genes: ATAre_2_3G58200
   Note: Evidence and GPR from Uniprot or BRENDA

16. N2-Acetyl-L-ornithine:L-glutamate N-acetyltransferase (R02282), EC 2.3.1.35
   Glutamate + H+, proton + N-Acetylornithine → L-Ornithine + N-Acetyl-L-glutamate  (chloroplast)

17. Carbamoyl-phosphate:L-ornithine carbamoyltransferase (R01398), EC 2.1.3.3
   L-Ornithine + Carbamoyl phosphate → Orthophosphate + L-Citrulline  (chloroplast)
   Genes: ATAre_2_1G67110

18. Carbamoyl-phosphate:L-ornithine carbamoyltransferase (reversible) (R01398_REV), EC 2.1.3.3
   Orthophosphate + L-Citrulline → L-Ornithine + Carbamoyl phosphate  (chloroplast)
   Genes: ATAre_2_1G67110

19. L-Citrulline:L-aspartate ligase (AMP-forming) (R01954), EC 6.3.4.5
   Adenosine 5-triphosphate + Aspartate + L-Citrulline → Adenosine 5-monophosphate + Diphosphate, Pyrophosphate + N-(L-Arginino)succinate  (chloroplast)
   Genes: ATAre_2_4G31660

20. 2-(Nomega-L-arginino)succinate arginine-lyase (fumarate-forming) (R01086), EC 4.3.2.1
   N-(L-Arginino)succinate → L-Arginine + 2 H+, proton + Fumarate  (chloroplast)
   Genes: ATAre_2_5G19150

21. L-arginine,NADPH:oxygen oxidoreductase (nitric-oxide-forming) (R00557)
   3 Nicotinamide adenine dinucleotide phosphate - reduced + 4 O2, oxygen + 2 L-Arginine + 3 H+, proton → 4 H2O, water + 3 Nicotinamide adenine dinucleotide phosphate + 2 L-Citrulline + 2 Nitric oxide  (chloroplast)
   Genes: ATAre_2_3G42830

22. L-glutamine amidohydrolase (R00256_EXP_2), EC 1.4.7.1, 2.6.1.85, 6.3.4.2, 6.3.5.5
   H2O, water + Glutamine → Glutamate + Ammonia  (chloroplast)
   Genes: ATAre_2_2G40050

23. N2-Acetyl-L-ornithine:2-oxoglutarate aminotransferase (reversible) (R02283_REV), EC 2.6.1.11
   Glutamate + N-Acetyl-L-glutamate 5-semialdehyde → alpha-Ketoglutarate, 2-Oxoglutarate + H+, proton + N-Acetylornithine  (chloroplast)
   Genes: ATAre_2_1G72240

24. N2-Acetyl-L-ornithine:2-oxoglutarate aminotransferase (R02283), EC 2.6.1.11
   alpha-Ketoglutarate, 2-Oxoglutarate + H+, proton + N-Acetylornithine → Glutamate + N-Acetyl-L-glutamate 5-semialdehyde  (chloroplast)
   Genes: ATAre_2_1G72240

25. L-erythro-4-hydroxyglutamate:2-oxoglutarate aminotransferase (reversible) (R05052_REV_EXP_1)
   Glutamate + (4R)-4-Hydroxy-2-oxoglutarate → alpha-Ketoglutarate, 2-Oxoglutarate + H+, proton + L-erythro-4-Hydroxyglutamate  (chloroplast)
   Genes: ATAre_2_2G21970

26. L-erythro-4-hydroxyglutamate:2-oxoglutarate aminotransferase (R05052_EXP_1)
   alpha-Ketoglutarate, 2-Oxoglutarate + H+, proton + L-erythro-4-Hydroxyglutamate → Glutamate + (4R)-4-Hydroxy-2-oxoglutarate  (chloroplast)
   Genes: ATAre_2_2G21970

27. L-erythro-4-hydroxyglutamate:2-oxoglutarate aminotransferase (reversible) (R05052_REV_EXP_2)
   Glutamate + (4R)-4-Hydroxy-2-oxoglutarate → alpha-Ketoglutarate, 2-Oxoglutarate + H+, proton + L-erythro-4-Hydroxyglutamate  (chloroplast)
   Genes: ATAre_2_4G38760

28. L-erythro-4-hydroxyglutamate:2-oxoglutarate aminotransferase (R05052_EXP_2)
   alpha-Ketoglutarate, 2-Oxoglutarate + H+, proton + L-erythro-4-Hydroxyglutamate → Glutamate + (4R)-4-Hydroxy-2-oxoglutarate  (chloroplast)
   Genes: ATAre_2_4G38760

29. 4-hydroxy-2-oxoglutarate glyoxylate-lyase (pyruvate-forming) (R00471)
   (4R)-4-Hydroxy-2-oxoglutarate → Pyruvate + Glyoxylate + H+, proton  (chloroplast)
   Note: Evidence and GPR from Uniprot or BRENDA

30. L-arginine:pyruvate aminotransferase (R08197)
   Pyruvate + L-Arginine + H+, proton → L-Alanine + 5-Guanidino-2-oxopentanoate  (chloroplast)
   Genes: ATAre_2_2G18690
   Note: Evidence and GPR from Uniprot or BRENDA

31. L-arginine,NADPH:oxygen oxidoreductase (N-(omega)-hydroxyarginine-forming) (R00558)
   Nicotinamide adenine dinucleotide phosphate - reduced + O2, oxygen + L-Arginine + H+, proton → H2O, water + Nicotinamide adenine dinucleotide phosphate + N(omega)-Hydroxyarginine  (chloroplast)
   Genes: ATAre_2_3G42830

32. L-glutamine amidohydrolase (R00256_EXP_3), EC 1.4.7.1, 2.6.1.85, 6.3.4.2, 6.3.5.5
   H2O, water + Glutamine → Glutamate + Ammonia  (chloroplast)
   Genes: ATAre_2_5G13040

33. L-glutamine amidohydrolase (R00256_EXP_4), EC 1.4.7.1, 2.6.1.85, 6.3.4.2, 6.3.5.5
   H2O, water + Glutamine → Glutamate + Ammonia  (chloroplast)
   Genes: ATAre_2_5G51770

34. N2-acetyl-L-ornithine amidohydrolase (R00669)
   H2O, water + N-Acetylornithine → Acetate + L-Ornithine + H+, proton  (chloroplast)
   Note: Evidence and GPR from Uniprot or BRENDA

35. 2-(Nomega-L-arginino)succinate arginine-lyase (fumarate-forming) (reversible) (R01086_REV), EC 4.3.2.1
   L-Arginine + 2 H+, proton + Fumarate → N-(L-Arginino)succinate  (chloroplast)
   Genes: ATAre_2_5G19150

36. L-proline:NADP+ 5-oxidoreductase (reversible) (R01251_REV), EC 1.5.1.2
   Nicotinamide adenine dinucleotide phosphate - reduced + 2 H+, proton + (S)-1-pyrroline-5-carboxylate → Nicotinamide adenine dinucleotide phosphate + L-Proline  (chloroplast)

37. L-proline:NADP+ 5-oxidoreductase (R01251), EC 1.5.1.2
   Nicotinamide adenine dinucleotide phosphate + L-Proline → Nicotinamide adenine dinucleotide phosphate - reduced + 2 H+, proton + (S)-1-pyrroline-5-carboxylate  (chloroplast)

38. ATP:N-acetyl-L-glutamate 5-phosphotransferase (R02649), EC 2.7.2.8
   Adenosine 5-triphosphate + H+, proton + N-Acetyl-L-glutamate → Adenosine 5-diphosphate + N-Acetyl-L-glutamate 5-phosphate  (chloroplast)
   Genes: ATAre_2_3G52610

39. N-acetyl-L-glutamate-5-semialdehyde:NADP+ 5-oxidoreductase (phosphrylating) (reversible) (R03443_REV), EC 1.2.1.38
   Nicotinamide adenine dinucleotide phosphate - reduced + N-Acetyl-L-glutamate 5-phosphate → Nicotinamide adenine dinucleotide phosphate + Orthophosphate + H+, proton + N-Acetyl-L-glutamate 5-semialdehyde  (chloroplast)
   Genes: ATAre_2_2G19810

40. 4-guanidinobutanamide amidohydrolase (R03180)
   H2O, water + H+, proton + 4-Guanidinobutanamide → 4-Guanidinobutanoate + Ammonia  (chloroplast)
   Note: Evidence and GPR from Uniprot or BRENDA

41. (spontaneous) (reversible) (R03314_REV)
   H2O, water + H+, proton + (S)-1-pyrroline-5-carboxylate → L-glutamic  (chloroplast)

42. (spontaneous) (R03314)
   L-glutamic → H2O, water + H+, proton + (S)-1-pyrroline-5-carboxylate  (chloroplast)

43. 4-(gamma-L-glutamylamino)butanoate amidohydrolase (R07419)
   H2O, water + 4-(L-gamma-Glutamylamino)butanoate → Glutamate + H+, proton + 4-Aminobutanoate  (chloroplast)
   Note: Evidence and GPR from Uniprot or BRENDA

44. N-acetyl-L-glutamate-5-semialdehyde:NADP+ 5-oxidoreductase (phosphrylating) (R03443), EC 1.2.1.38
   Nicotinamide adenine dinucleotide phosphate + Orthophosphate + H+, proton + N-Acetyl-L-glutamate 5-semialdehyde → Nicotinamide adenine dinucleotide phosphate - reduced + N-Acetyl-L-glutamate 5-phosphate  (chloroplast)
   Genes: ATAre_2_2G19810